One subsystem of Path2Models BMID000000142664, a genome-scale metabolic model of Chlamydia trachomatis F/SW5: 1 reaction and 4 genes.
The model assigns no subsystems; reactions are grouped by the KEGG pathway of their KEGG reaction, so a group may be only a fragment of its pathway. Arrows are two-way because the pipeline did not curate directions.

- H(+) + malonyl-CoA(5-) + ADP + phosphate ⇌ acetyl-CoA(4-) + ATP + bicarbonate in the intracellular. Acetyl-CoA:carbon-dioxide ligase (ADP-forming) (EC 6.4.1.2), encoded by FSW5_1241 or FSW5_1251 or FSW5_2671 or FSW5_2951. KEGG R00742.

Subsystem: Tetracycline biosynthesis